Pyruvate metabolism in Escherichia coli P0299438 2
Subsystem of AGORA2 Escherichia coli P0299438 2, a genome-scale metabolic model of Escherichia coli P0299438 2, version 2.01. It holds 24 reactions and 35 genes.

1. acetaldehyde dehydrogenase (acetylating), EC 1.2.1.10
   Acetaldehyde + CoA + NAD+ <-> Acetyl-CoA + H+ + NADH  (cytosol)
   Genes: ECP02994382_RS05220 or ECP02994382_RS12760

2. Acetyl-CoA:carbon-dioxide ligase (ADP-forming), EC 6.4.1.2
   Acetyl-CoA + Carboxybiotin-carboxyl-carrier protein -> Holocarboxylase (biotin covalent bound to Lys residue of apoC) + Malonyl-CoA  (cytosol)
   Genes: ECP02994382_RS12115 and ECP02994382_RS24230

3. Pyruvate-flavodoxin oxidoreductase (EC 1.2.7.-), EC 1.2.7.1
   Acetyl-CoA + CO2 + Reduced ferredoxin <-> CoA + Oxidized ferredoxin + H+ + Pyruvate  (cytosol)
   Genes: ECP02994382_RS02480

4. D-Lactate Dehydrogenase, EC 1.1.1.28
   D-lactate + NAD+ <-> H+ + NADH + Pyruvate  (cytosol)
   Genes: ECP02994382_RS11155 or ECP02994382_RS02495

5. pyruvate formate lyase, EC 2.3.1.54
   CoA + Pyruvate -> Acetyl-CoA + Formate  (cytosol)
   Genes: (ECP02994382_RS16320 or ECP02994382_RS20970 or ECP02994382_RS03150) or (ECP02994382_RS20975 or ECP02994382_RS03560 or ECP02994382_RS03155)

6. phosphotransacetylase, EC 2.3.1.8
   Acetyl-CoA + phosphate <-> Acetyl phosphate + CoA  (cytosol)
   Genes: ECP02994382_RS12020

7. acetate kinase, EC 2.7.2.1
   Acetate + ATP <-> Acetyl phosphate + ADP  (cytosol)
   Genes: ECP02994382_RS16325 or ECP02994382_RS12015

8. acylphosphatase (2), EC 3.6.1.7
   Acetyl phosphate + H2O -> Acetate + H+ + phosphate  (cytosol)
   Genes: ECP02994382_RS03905

9. Formate-hydrogen lyase, EC 1.2.1.2, 1.12.1.2
   Formate + H+ -> CO2 + Hydrogen  (cytosol)

10. pyruvate oxidase, EC 1.2.2.2
   H2O + Pyruvate + Ubiquinone-8 -> Acetate + CO2 + Ubiquinol-8  (cytosol)
   Genes: ECP02994382_RS03400

11. 2-Oxogluterate synthase, EC 1.2.4.2, 1.8.1.4, 2.3.1.61
   CO2 + NADH + Succinyl-CoA -> 2-Oxoglutarate + CoA + NAD+  (cytosol)
   Genes: ECP02994382_RS10590 or ECP02994382_RS10585

12. alcohol dehydrogenase (glycerol), EC 1.1.1.1
   D-Glyceraldehyde + H+ + NADH <-> Glycerol + NAD+  (cytosol)
   Genes: ECP02994382_RS22760 or ECP02994382_RS05220 or ECP02994382_RS06855 or ECP02994382_RS18785 or ECP02994382_RS05895

13. Lactaldehyde Dehydrogenase, EC 1.2.1.22
   H2O + (S)-lactaldehyde + NAD+ -> 2 H+ + L-lactate + NADH  (cytosol)
   Genes: ECP02994382_RS18780 or ECP02994382_RS02545

14. L-Lactate dehydrogenase, irreversible
   2 Ferricytochrome c + L-lactate -> 2 Ferrocytochrome C + 2 H+ + Pyruvate  (cytosol)
   Genes: ECP02994382_RS18885

15. L-Lactate dehydrogenase (ubiquinone), EC 1.1.2.3
   L-lactate + Ubiquinone-8 -> Pyruvate + Ubiquinol-8  (cytosol)
   Genes: ECP02994382_RS18885

16. L-Lactate dehydrogenase (menaquinone), EC 1.1.2.3
   L-lactate + Menaquinone 8 -> Menaquinol 8 + Pyruvate  (cytosol)
   Genes: ECP02994382_RS18885

17. Malic Enzyme (NADP), EC 1.1.1.40
   L-malate + NADP+ -> CO2 + NADPH + Pyruvate  (cytosol)
   Genes: ECP02994382_RS12800

18. phosphoenolpyruvate carboxylase, reversible, EC 4.1.1.31
   H+ + Oxaloacetate + phosphate <-> CO2 + H2O + Phosphoenolpyruvate  (cytosol)
   Genes: ECP02994382_RS20995

19. Dihydroxyacetone phosphotransferase, EC 2.7.1.121
   glycerone + Phosphoenolpyruvate -> Dihydroxyacetone phosphate + Pyruvate  (cytosol)
   Genes: ECP02994382_RS05005 or ECP02994382_RS05005 or ECP02994382_RS05005 or ECP02994382_RS05010 or ECP02994382_RS05005 or ECP02994382_RS05015

20. Methylglyoxal Synthase, EC 4.2.3.3
   Dihydroxyacetone phosphate -> methylglyoxal + phosphate  (cytosol)
   Genes: ECP02994382_RS03875

21. Lactoylglutathione Lyase, EC 4.4.1.5
   Reduced glutathione + methylglyoxal -> (R)-S-lactoylglutathionate(1-)  (cytosol)
   Genes: ECP02994382_RS07600

22. Hydroxyacylglutathione Hydrolase, EC 3.1.2.6
   H2O + (R)-S-lactoylglutathionate(1-) -> Reduced glutathione + H+ + D-lactate  (cytosol)
   Genes: ECP02994382_RS00050

23. D-Lactate dehydrogenase irreversible, EC 1.1.2.4, 1.1.2.5
   2 Ferricytochrome c + D-lactate -> 2 Ferrocytochrome C + 2 H+ + Pyruvate  (cytosol)
   Genes: ECP02994382_RS11155 or ECP02994382_RS02495

24. D-lactate dehydrogenase, EC 1.1.2.4
   D-lactate + Ubiquinone-8 -> Pyruvate + Ubiquinol-8  (cytosol)
   Genes: ECP02994382_RS11155 or ECP02994382_RS02495

Genes: ECP02994382_RS05220, ECP02994382_RS12760, ECP02994382_RS12115, ECP02994382_RS24230, ECP02994382_RS16325, ECP02994382_RS12015, ECP02994382_RS03905, ECP02994382_RS10590, ECP02994382_RS10585, ECP02994382_RS22760, ECP02994382_RS06855, ECP02994382_RS18785, ECP02994382_RS05895, ECP02994382_RS05005, ECP02994382_RS05010, ECP02994382_RS05015, ECP02994382_RS11155, ECP02994382_RS02495, ECP02994382_RS00050, ECP02994382_RS18780, ECP02994382_RS02545, ECP02994382_RS07600, ECP02994382_RS18885, ECP02994382_RS12800, ECP02994382_RS03875, ECP02994382_RS16320, ECP02994382_RS20970, ECP02994382_RS03150, ECP02994382_RS20975, ECP02994382_RS03560, ECP02994382_RS03155, ECP02994382_RS02480, ECP02994382_RS03400, ECP02994382_RS20995, ECP02994382_RS12020